One subsystem of Path2Models BMID000000141110, a genome-scale metabolic model of Laribacter hongkongensis (strain HLHK9): 27 reactions and 64 genes.
The model assigns no subsystems; reactions are grouped by the KEGG pathway of their KEGG reaction, so a group may be only a fragment of its pathway. Arrows are two-way because the pipeline did not curate directions.

- D-fructofuranose 1,6-bisphosphate(4-) <-> D-glyceraldehyde 3-phosphate + glycerone phosphate in the intracellular. D-fructose-1,6-bisphosphate D-glyceraldehyde-3-phosphate-lyase (glycerone-phosphate-forming) (EC 4.1.2.13), encoded by LHK_00043 or MetaCyc_GHO5_43_MONOMER.
- H2O + D-fructofuranose 1,6-bisphosphate(4-) <-> beta-D-fructofuranose 6-phosphate(2-) + phosphate in the intracellular. D-Fructose-1,6-bisphosphate 1-phosphohydrolase (EC 3.1.3.11), encoded by LHK_02120 or MetaCyc_GHO5_2150_MONOMER.
- H(+) + D-fructofuranose 1,6-bisphosphate(4-) + ADP <-> ATP + beta-D-fructofuranose 6-phosphate(2-) in the intracellular. ATP:D-fructose-6-phosphate 1-phosphotransferase (EC 2.7.1.11), encoded by LHK_02120.
- 2-oxoglutarate + O-phospho-L-serine <-> 3-phospho-hydroxypyruvate + L-glutamate in the intracellular. 3-Phosphoserine:2-oxoglutarate aminotransferase (EC 2.6.1.52), encoded by LHK_01839 or MetaCyc_GHO5_1866_MONOMER.
- H(+) + NADH(2-) + 3-phospho-hydroxypyruvate <-> 3-phospho-D-glycerate + NAD(+) in the intracellular. 3-Phospho-D-glycerate:NAD+ 2-oxidoreductase (EC 1.1.1.95), encoded by LHK_02185 or MetaCyc_GHO5_2215_MONOMER.
- 3-phospho-D-glycerate <-> 2-phospho-D-glycerate in the intracellular. 2-Phospho-D-glycerate 2,3-phosphomutase (EC 5.4.2.1, 5.4.2.4), encoded by LHK_02762 or LHK_03225 or MetaCyc_GHO5_2809_MONOMER or MetaCyc_GHO5_3292_MONOMER.
- H2O + phosphoenolpyruvate <-> 2-phospho-D-glycerate in the intracellular. 2-phospho-D-glycerate hydro-lyase (phosphoenolpyruvate-forming) (EC 4.2.1.11), encoded by LHK_00547 or MetaCyc_GHO5_555_MONOMER.
- H(+) + NADH(2-) + oxaloacetate <-> NAD(+) + (S)-malate in the intracellular. (S)-malate:NAD+ oxidoreductase (EC 1.1.1.299, 1.1.1.37, 1.1.1.38), encoded by LHK_02423 or MetaCyc_GHO5_743_MONOMER or MetaCyc_GHO5_2458_MONOMER.
- H(+) + NADH(2-) + 3-hydroxypyruvate <-> D-glycerate + NAD(+) in the intracellular. D-Glycerate:NAD+ 2-oxidoreductase (EC 1.1.1.26, 1.1.1.29, 1.1.1.79, 1.1.1.81), encoded by LHK_01809 or MetaCyc_GHO5_1836_MONOMER.
- formate + NAD(+) <-> NADH(2-) + CO(2) in the intracellular. Formate:NAD+ oxidoreductase (EC 1.2.1.2), encoded by LHK_00284 or LHK_00801 or LHK_00802 or LHK_00803 or LHK_00804 or LHK_02330 or MetaCyc_GHO5_812_MONOMER or MetaCyc_GHO5_817_MONOMER or MetaCyc_GHO5_292_MONOMER or MetaCyc_GHO5_293_MONOMER or MetaCyc_GHO5_813_MONOMER or MetaCyc_GHO5_814_MONOMER or MetaCyc_GHO5_815_MONOMER.
- H(+) + oxaloacetate + phosphate <-> CO(2) + H2O + phosphoenolpyruvate in the intracellular. phosphate:oxaloacetate carboxy-lyase (adding phosphate;phosphoenolpyruvate-forming) (EC 4.1.1.31), encoded by LHK_03137.
- formate + NADP(+) <-> CO(2) + NADPH in the intracellular. formate:NADP+ oxidoreductase (EC 1.2.1.2, 1.2.1.43), encoded by LHK_02330 or LHK_00284 or LHK_00801 or LHK_00802 or LHK_00803 or LHK_00804 or MetaCyc_GHO5_812_MONOMER or MetaCyc_GHO5_817_MONOMER.
- H(+) + CO(2) + reduced ferredoxin + acetyl-CoA(4-) <-> CoA + oxidized ferredoxin + pyruvate in the intracellular. pyruvate:ferredoxin 2-oxidoreductase (CoA-acetylating) (EC 1.2.7.-, 1.2.7.1), encoded by LHK_00131 or LHK_00132 or LHK_00133 or LHK_01492 or LHK_02269 or LHK_02270 or LHK_02271 or LHK_02413 or LHK_01443 or MetaCyc_GHO5_1473_MONOMER.
- H2O + pyruvate + ATP <-> 2 H(+) + AMP + phosphoenolpyruvate + phosphate in the intracellular. ATP:pyruvate,water phosphotransferase (EC 2.7.9.2), encoded by LHK_02665 or MetaCyc_GHO5_2710_MONOMER.
- H(+) + NADH(2-) + S-formylglutathionate(1-) <-> S-(hydroxymethyl)glutathione(1-) + NAD(+) in the intracellular. S-(hydroxymethyl)glutathione dehydrogenase (EC 1.-.-.-, 1.1.1.284), encoded by LHK_02379.
- formaldehyde + glutathione <-> S-(hydroxymethyl)glutathione(1-) in the intracellular. S-(hydroxymethyl)glutathione synthase (EC 4.4.1.22), no gene assigned.
- H(+) + NADH(2-) + formaldehyde <-> methanol + NAD(+) in the intracellular. methanol:NAD+ oxidoreductase (EC 1.1.1.244), encoded by LHK_01264 or LHK_01300 or LHK_02436.
- hydrogen peroxide + formaldehyde <-> methanol + dioxygen in the intracellular. Methanol:oxygen oxidereductase (EC 1.1.3.13), encoded by LHK_01264 or LHK_01300 or LHK_02436.
- 2 H(+) + 2 ferrocytochrome c + formaldehyde <-> methanol + 2 ferricytochrome c in the intracellular. methanol:ferricytochrome-c oxidoreductase (EC 1.1.2.7), encoded by LHK_01264 or LHK_01300 or LHK_02436.
- H2O + O-phospho-L-serine <-> L-serine + phosphate in the intracellular. O-phospho-L-serine phosphohydrolase (EC 3.1.3.2, 3.1.3.26, 3.1.3.3, 3.1.3.8), encoded by LHK_01051 or MetaCyc_GHO5_1081_MONOMER.
- (6R)-5,10-methylenetetrahydrofolate + H2O + glycine <-> L-serine + (6S)-5,6,7,8-tetrahydrofolate in the intracellular. 5,10-Methylenetetrahydrofolate:glycine hydroxymethyltransferase (EC 2.1.2.1), encoded by LHK_00729 or LHK_02724 or MetaCyc_GHO5_739_MONOMER.
- H2O + glycine + 5,10-methylenetetrahydromethanopterin(3-) <-> L-serine + 5,6,7,8-tetrahydromethanopterin(3-) in the intracellular. 5,10-methylenetetrahydromethanopterin:glycine hydroxymethyltransferase (EC 2.1.2.-, 2.1.2.1), encoded by LHK_00729.
- L-serine + glyoxylate <-> glycine + 3-hydroxypyruvate in the intracellular. L-Serine:glyoxylate aminotransferase (EC 2.6.1.45), encoded by LHK_00729.
- CoA + acetyl phosphate(2-) <-> acetyl-CoA(4-) + phosphate in the intracellular. acetyl-CoA:phosphate acetyltransferase (EC 2.3.1.8), encoded by LHK_02452 or MetaCyc_GHO5_2487_MONOMER.
- diphosphate(3-) + AMP + acetyl-CoA(4-) <-> CoA + acetate + ATP in the intracellular. Acetate:CoA ligase (AMP-forming) (EC 6.2.1.1), encoded by LHK_01225 or MetaCyc_GHO5_369_MONOMER or MetaCyc_GHO5_209_MONOMER or MetaCyc_GHO5_1256_MONOMER or MetaCyc_GHO5_2089_MONOMER.
- acetyl phosphate(2-) + ADP <-> acetate + ATP in the intracellular. ATP:acetate phosphotransferase (EC 2.7.2.1, 2.7.2.15), encoded by LHK_02453 or MetaCyc_GHO5_2488_MONOMER.
- H2O + S-formylglutathionate(1-) <-> H(+) + formate + glutathione in the intracellular. S-Formylglutathione hydrolase (EC 3.1.2.12), encoded by LHK_02380.

Genes: LHK_00043, MetaCyc_GHO5_43_MONOMER, LHK_00547, MetaCyc_GHO5_555_MONOMER, LHK_02762, LHK_03225, MetaCyc_GHO5_2809_MONOMER, MetaCyc_GHO5_3292_MONOMER, LHK_02120, MetaCyc_GHO5_2150_MONOMER, LHK_01225, MetaCyc_GHO5_369_MONOMER, MetaCyc_GHO5_209_MONOMER, MetaCyc_GHO5_1256_MONOMER, MetaCyc_GHO5_2089_MONOMER, LHK_02423, MetaCyc_GHO5_743_MONOMER, MetaCyc_GHO5_2458_MONOMER, LHK_02185, MetaCyc_GHO5_2215_MONOMER, LHK_01809, MetaCyc_GHO5_1836_MONOMER, LHK_01839, MetaCyc_GHO5_1866_MONOMER, LHK_01051, MetaCyc_GHO5_1081_MONOMER, LHK_00729, LHK_02724, MetaCyc_GHO5_739_MONOMER, LHK_02452, MetaCyc_GHO5_2487_MONOMER, LHK_02453, MetaCyc_GHO5_2488_MONOMER, LHK_03137, LHK_02665, MetaCyc_GHO5_2710_MONOMER, LHK_00284, LHK_00801, LHK_00802, LHK_00803, LHK_00804, LHK_02330, MetaCyc_GHO5_812_MONOMER, MetaCyc_GHO5_817_MONOMER, MetaCyc_GHO5_292_MONOMER, MetaCyc_GHO5_293_MONOMER, MetaCyc_GHO5_813_MONOMER, MetaCyc_GHO5_814_MONOMER, MetaCyc_GHO5_815_MONOMER, LHK_02380, LHK_02379, LHK_01264, LHK_01300, LHK_02436, LHK_00131, LHK_00132, LHK_00133, LHK_01492, LHK_02269, LHK_02270, LHK_02271, LHK_02413, LHK_01443, MetaCyc_GHO5_1473_MONOMER

Subsystem: Methane metabolism